One subsystem of miBC2022_Anaerotardibacter_muris_CLA_AA_M13-draft (thh32/MiMiC2), a genome-scale metabolic model of an organism or community that the file does not name: 5 reactions and 2 genes.

1. L-serine ammonia-lyase, EC 4.3.1.19, 4.2.1.16
   L-Serine => Pyruvate + NH3  (cytosol)
   Genes: NODE_8_length_82720_cov_50.464068_51002_50070

2. L-Serine hydro-lyase (deaminating), EC 4.3.1.17, 4.2.1.13
   L-Serine <=> H2O + Dehydroalanine  (cytosol)
   Genes: NODE_8_length_82720_cov_50.464068_51002_50070

3. 2-Aminoacrylate aminohydrolase, EC 4.3.1.17, 4.2.1.13
   H2O + Dehydroalanine => Pyruvate + NH3  (cytosol)
   Genes: NODE_8_length_82720_cov_50.464068_51002_50070

4. 5,10-Methylenetetrahydrofolate:glycine hydroxymethyltransferase, EC 2.1.2.1
   H2O + Glycine + 5-10-Methylenetetrahydrofolate <=> L-Serine + Tetrahydrofolate  (cytosol)
   Genes: NODE_2_length_297936_cov_54.711142_112423_111200

5. 5,10-methylenetetrahydromethanopterin:glycine hydroxymethyltransferase, EC 2.1.2.1
   L-Serine + H4MPT => H2O + Glycine + 5,10-Methylenetetrahydromethanopterin  (cytosol)
   Genes: NODE_2_length_297936_cov_54.711142_112423_111200

Genes: NODE_8_length_82720_cov_50.464068_51002_50070, NODE_2_length_297936_cov_54.711142_112423_111200

Subsystem: glycine betaine degradation I